Naphthalene degradation in Bifidobacterium asteroides (strain PRL2011)
Subsystem of Path2Models BMID000000142683, a genome-scale metabolic model of Bifidobacterium asteroides (strain PRL2011). It holds 2 reactions and 3 genes.
The model assigns no subsystems; reactions are grouped by the KEGG pathway of their KEGG reaction, so a group may be only a fragment of its pathway. Arrows are two-way because the pipeline did not curate directions.

- H(+) + NADH(2-) + 1-naphthaldehyde ⇌ (1-naphthyl)methanol + NAD(+) in the intracellular. 1-hydroxymethylnaphthalene:NAD+ oxidoreductase (EC 1.1.1.1), encoded by BAST_0427 or BAST_1141 or BAST_1355.
- H(+) + NADH(2-) + 2-naphthaldehyde ⇌ (2-naphthyl)methanol + NAD(+) in the intracellular. (2-naphthyl)methanol:NAD+ oxidoreductase (EC 1.1.1.1, 1.1.1.90), encoded by BAST_0427 or BAST_1141 or BAST_1355.